Path2Models BMID000000141702: Pantothenate and CoA biosynthesis
Organism: Neisseria gonorrhoeae (strain ATCC 700825 / FA 1090)
20 reactions and 28 genes.
The model assigns no subsystems; reactions are grouped by the KEGG pathway of their KEGG reaction, so a group may be only a fragment of its pathway. Arrows are two-way because the pipeline did not curate directions.

1. pyruvate:pyruvate acetaldehydetransferase (decarboxylating) (MNXR392_i), EC 2.2.1.6, 4.1.3.18
   H(+) + 2 pyruvate ⇌ CO(2) + 2-acetyllactate  (intracellular)
   Genes: NGO1235 or NGO1236 or MetaCyc_GI2G_1146_MONOMER or MetaCyc_GI2G_1147_MONOMER

2. 2,3-Dihydroxy-3-methylbutanoate:NADP+ oxidoreductase (isomerizing) (MNXR3145_i), EC 1.1.1.86
   H(+) + 2-acetyllactate + NADPH ⇌ NADP(+) + 2,3-dihydroxy-3-methylbutanoate  (intracellular)
   Genes: NGO1233 or MetaCyc_GI2G_1144_MONOMER

3. 2,3-Dihydroxy-3-methylbutanoate hydro-lyase (MNXR1535_i), EC 4.2.1.9
   2,3-dihydroxy-3-methylbutanoate ⇌ H2O + 3-methyl-2-oxobutanoate  (intracellular)
   Genes: NGO0809 or MetaCyc_GI2G_763_MONOMER

4. L-Valine:2-oxoglutarate aminotransferase (MNXR32586_i), EC 2.6.1.42, 2.6.1.6
   3-methyl-2-oxobutanoate + L-glutamate ⇌ L-valine zwitterion + 2-oxoglutarate  (intracellular)
   Genes: NGO1665 or NGO0082 or NGO1047 or MetaCyc_GI2G_1559_MONOMER

5. 5,10-Methylenetetrahydrofolate:3-methyl-2-oxobutanoate hydroxymethyltransferase (MNXR3626_i), EC 2.1.2.11
   (6R)-5,10-methylenetetrahydrofolate + H2O + 3-methyl-2-oxobutanoate ⇌ (6S)-5,6,7,8-tetrahydrofolate + 2-dehydropantoate  (intracellular)
   Genes: NGO0436 or MetaCyc_GI2G_414_MONOMER

6. (R)-Pantoate:NADP+ 2-oxidoreductase (MNXR1788_i), EC 1.1.1.169
   H(+) + NADPH + 2-dehydropantoate ⇌ NADP(+) + (R)-pantoate  (intracellular)

7. (R)-Pantoate:beta-alanine ligase (AMP-forming) (MNXR4088_i), EC 6.3.2.1
   H(+) + diphosphate(3-) + AMP + (R)-pantothenate ⇌ beta-alanine zwitterion + ATP + (R)-pantoate  (intracellular)
   Genes: NGO0437 or MetaCyc_GI2G_415_MONOMER

8. L-aspartate 1-carboxy-lyase (beta-alanine-forming) (MNXR855_i), EC 4.1.1.11, 4.1.1.15
   H(+) + L-aspartate(1-) ⇌ CO(2) + beta-alanine zwitterion  (intracellular)
   Genes: NGO0620 or MetaCyc_GI2G_588_MONOMER

9. Pantothenate amidohydrolase (MNXR6078_i), EC 3.5.1.22
   H2O + (R)-pantothenate ⇌ beta-alanine zwitterion + (R)-pantoate  (intracellular)
   Genes: NGO0437

10. N-[(R)-4'-Phosphopantothenoyl]-L-cysteine carboxy-lyase (MNXR4382_i), EC 4.1.1.36
   H(+) + N-[(R)-4-phosphonatopantothenoyl]-L-cysteinate ⇌ CO(2) + D-pantetheine 4'-phosphate  (intracellular)
   Genes: NGO1307 or MetaCyc_GI2G_1222_MONOMER

11. ATP:pantothenate 4'-phosphotransferase (MNXR5843_i), EC 2.7.1.33, 2.7.1.34
   H(+) + D-pantetheine 4'-phosphate + ADP ⇌ pantetheine + ATP  (intracellular)
   Genes: NGO2001

12. ATP:pantetheine-4'-phosphate adenylyltransferase (MNXR4514_i), EC 2.7.7.3
   H(+) + ATP + D-pantetheine 4'-phosphate ⇌ diphosphate(3-) + 3'-dephospho-CoA(2-)  (intracellular)
   Genes: NGO2085 or MetaCyc_GI2G_1980_MONOMER

13. ATP:dephospho-CoA 3'-phosphotransferase (MNXR1772_i), EC 2.7.1.24
   H(+) + CoA + ADP ⇌ ATP + 3'-dephospho-CoA(2-)  (intracellular)
   Genes: NGO1671 or MetaCyc_GI2G_1565_MONOMER

14. Dephospho-CoA nucleotidohydrolase (MNXR1773_i), EC 3.6.1.9
   H2O + 3'-dephospho-CoA(2-) ⇌ 2 H(+) + AMP + D-pantetheine 4'-phosphate  (intracellular)
   Genes: NGO2085

15. [Acyl-carrier-protein] 4'-pantetheine-phosphohydrolase (MNXR35616_i), EC 3.1.4.14
   H2O + holo-[acyl-carrier protein] ⇌ apo-[acyl-carrier protein] + D-pantetheine 4'-phosphate  (intracellular)

16. CoA:apo-[acyl-carrier-protein] pantetheinephosphotransferase (MNXR35618_i), EC 2.7.8.-, 2.7.8.7
   CoA + apo-[acyl-carrier protein] ⇌ adenosine 3',5'-bisphosphate + holo-[acyl-carrier protein]  (intracellular)
   Genes: NGO1507 or MetaCyc_GI2G_1411_MONOMER

17. (R)-4'-Phosphopantothenate:L-cysteine ligase (MNXR4401_i), EC 6.3.2.5
   H(+) + diphosphate(3-) + AMP + N-[(R)-4-phosphonatopantothenoyl]-L-cysteinate ⇌ ATP + (R)-4'-phosphopantothenate + L-cysteine zwitterion  (intracellular)
   Genes: NGO1307

18. (R)-4'-Phosphopantothenate:L-cysteine ligase (MNXR4400_i), EC 6.3.2.5
   (R)-4'-phosphopantothenate + L-cysteine zwitterion + CTP(3-) ⇌ H(+) + diphosphate(3-) + CMP + N-[(R)-4-phosphonatopantothenoyl]-L-cysteinate  (intracellular)
   Genes: NGO1307 or MetaCyc_GI2G_1222_MONOMER

19. ATP:pantothenate 4'-phosphotransferase (MNXR15661_i), EC 2.7.1.33
   H(+) + N-[(R)-4-phosphonatopantothenoyl]-L-cysteinate + ADP ⇌ ATP + N-[(R)-pantothenoyl]-L-cysteinate  (intracellular)
   Genes: NGO2001

20. ATP:pantothenate 4'-phosphotransferase (MNXR4362_i), EC 2.7.1.33
   H(+) + (R)-4'-phosphopantothenate + ADP ⇌ ATP + (R)-pantothenate  (intracellular)
   Genes: NGO2001 or MetaCyc_GI2G_1902_MONOMER